AGORA2 Streptococcus mutans M2A: N-glycan degradation
Organism: Streptococcus mutans M2A
4 reactions and 2 genes.

1. CMP-N-acetylneuraminate:alpha-N-acetylneuraminyl-2,3-beta-D-galactoside alpha-2,8-N-acetylneuraminyltransferase (ANANBGANANT)
   CMP-N-acetyl-beta-neuraminate(2-) + alpha-N-acetylneuraminosyl-(2->3)-beta-D-galactosyl-(1->4)-beta-D-glucosylceramide(1-) <-> CMP + GD3 + H+  (cytosol)
   Genes: SMU74_RS03555

2. CMP-N-acetylneuraminate:alpha-N-acetylneuraminyl-2,3-beta-D-galactoside alpha-2,8-N-acetylneuraminyltransferase (ANANGAANT)
   alpha-N-Acetylneuraminyl-2,3-beta-D-galactosyl-R + CMP-N-acetyl-beta-neuraminate(2-) <-> alpha-N-Acetylneuraminyl-2,8-alpha-N-acetylneuraminyl-2,3-beta-D- galactosyl-R + CMP + H+  (cytosol)
   Genes: SMU74_RS03555

3. Acylneuraminyl hydrolase (ANH)
   N-acetylneuraminate + GT1b <-> GQ1 + H2O  (cytosol)
   Genes: SMU74_RS09190

4. Acylneuraminyl hydrolase (ANMNLH)
   N-acetylneuraminate + D-galactosyl-N-acylsphingosine + H+ <-> N-Acetylneuraminyl-Galactosylceramide + H2O  (cytosol)
   Genes: SMU74_RS09190

Genes: SMU74_RS03555, SMU74_RS09190